AGORA2 Bacillus subtilis BSn5: Reactions with no subsystem
Organism: Bacillus subtilis BSn5
22 reactions and 38 genes.

1. ATP synthase (four protons for one ATP), EC 3.6.3.14
   ADP [cytosol] + 4 H+ [extracellular space] + phosphate [cytosol] -> ATP [cytosol] + H2O [cytosol] + 3 H+ [cytosol]
   Genes: unknown genes and BSN5_RS09415 and BSN5_RS09435 and BSN5_RS09420 and BSN5_RS09425 and unknown gene and BSN5_RS09430 and BSN5_RS09460
   MetaNetX MNXR81785

2. cytochrome oxidase bd (ubiquinol-8: 2 protons), EC 1.10.3.14
   2 H+ [cytosol] + 0.5 O2 [cytosol] + Ubiquinol-8 [cytosol] -> H2O [cytosol] + 2 H+ [extracellular space] + Ubiquinone-8 [cytosol]
   Genes: ((BSN5_RS10460 or BSN5_RS06140) and (BSN5_RS10465 or BSN5_RS06135)) or unknown genes and BSN5_RS04990 and unknown genes and BSN5_RS10455 and unknown gene and BSN5_RS10450)
   MetaNetX MNXR55178

3. menaquinol oxidase (7:2 protons), EC 1.10.3.12
   4 H+ [cytosol] + Menaquinol 7 [cytosol] + 0.5 O2 [cytosol] -> H2O [cytosol] + 4 H+ [extracellular space] + Menaquinone 7 [cytosol]
   Genes: BSN5_RS10115 and BSN5_RS10130 and BSN5_RS10125 and BSN5_RS10120
   MetaNetX MNXR94323

4. Cytochrome-c reductase (menaquinol 7: 3 protons), EC 1.10.2.2
   2 Ferricytochrome c [cytosol] + H+ [cytosol] + Menaquinol 7 [cytosol] <-> 2 Ferrocytochrome C [cytosol] + 3 H+ [extracellular space] + Menaquinone 7 [cytosol]
   Genes: BSN5_RS01730 and BSN5_RS01725 and BSN5_RS01720
   MetaNetX MNXR94321

5. cytochrome-c oxidase (2 protons), EC 1.9.3.1
   2 Ferrocytochrome C + 2 H+ + 0.5 O2 -> 2 Ferricytochrome c + H2O  (cytosol)
   Genes: BSN5_RS19865 or BSN5_RS19880 or BSN5_RS19870 or BSN5_RS19875
   MetaNetX MNXR68605

6. cytochrome-c oxidase (H+/e- = 2), EC 1.9.3.1
   2 Ferrocytochrome C [cytosol] + 6 H+ [cytosol] + 0.5 O2 [cytosol] -> 2 Ferricytochrome c [cytosol] + H2O [cytosol] + 4 H+ [extracellular space]
   Genes: BSN5_RS19880 and BSN5_RS19875 and BSN5_RS19865 and BSN5_RS19870
   MetaNetX MNXR80471

7. FMNH2-dependent monooxygenase, EC 1.14.14.5
   Reduced FMN + Isethionic acid + O2 -> FMN + glycolaldehyde + H2O + H+ + Sulfite  (cytosol)
   Genes: BSN5_RS16680
   MetaNetX MNXR82815

8. FMNH2-dependent monooxygenase (methanesulfonate), EC 1.14.14.34, 1.14.14.5, 1.14.14.
   Reduced FMN + methanesulfonate + O2 -> formaldehyde + FMN + H2O + H+ + Sulfite  (cytosol)
   Genes: BSN5_RS16680
   MetaNetX MNXR82816

9. FMNH2-dependent monooxygenase (ethanesulfonate)
   ethanesulfonate + Reduced FMN + O2 -> Acetaldehyde + FMN + H2O + H+ + Sulfite  (cytosol)
   Genes: BSN5_RS16680
   MetaNetX MNXR82817

10. FMNH2-dependent monooxygenase (butanesulfonate), EC 1.14.14.5
   butanesulfonate + Reduced FMN + O2 -> Butanal + FMN + H2O + H+ + Sulfite  (cytosol)
   Genes: BSN5_RS16680
   MetaNetX MNXR82818

11. FMN-dependent monooxygenase (hexanesulfonate)
   Reduced FMN + hexanesulfonate + O2 -> FMN + H2O + H+ + hexanal + Sulfite  (cytosol)
   Genes: BSN5_RS16680
   MetaNetX MNXR94327

12. FMNH2-dependent monooxygenase (sulfoacetate)
   Reduced FMN + O2 + sulfoacetate -> FMN + glyoxylate + H2O + H+ + Sulfite  (cytosol)
   Genes: BSN5_RS16680
   MetaNetX MNXR82820

13. hydrogenase (ubiquinone-8: 2 protons), EC 1.12.99.6
   Hydrogen [cytosol] + 2 H+ [cytosol] + Ubiquinone-8 [cytosol] -> 2 H+ [extracellular space] + Ubiquinol-8 [cytosol]
   Genes: unknown genes and (BSN5_RS10465 or BSN5_RS06135) and unknown genes
   MetaNetX MNXR69266

14. NADH dehydrogenase (ubiquinone-8 ), EC 1.6.5.3
   H+ + NADH + Ubiquinone-8 -> NAD+ + Ubiquinol-8  (cytosol)
   Genes: (BSN5_RS07015 or BSN5_RS03845 or BSN5_RS18470 or BSN5_RS07065) or BSN5_RS12755
   MetaNetX MNXR83430

15. NADH dehydrogenase (demethylmenaquinone-8 & 0 protons), EC 1.6.5.3
   2-Demethylmenaquinone 8 + H+ + NADH -> 2-Demethylmenaquinol 8 + NAD+  (cytosol)
   Genes: (BSN5_RS03845 or BSN5_RS18470 or BSN5_RS07065 or BSN5_RS07015) or BSN5_RS12755
   MetaNetX MNXR26765

16. Nitrate reductase (Ubiquinol-8), EC 1.7.99.4
   2 H+ [cytosol] + Nitrate [cytosol] + Ubiquinol-8 [cytosol] -> H2O [cytosol] + 2 H+ [extracellular space] + Nitrite [cytosol] + Ubiquinone-8 [cytosol]
   Genes: BSN5_RS13495 or (BSN5_RS09650 and BSN5_RS09660 and BSN5_RS09655 and BSN5_RS09665)
   MetaNetX MNXR55771

17. nitrite Reductase (NADH), EC 1.7.1.15
   5 H+ + 3 NADH + Nitrite -> 2 H2O + 3 NAD+ + Ammonium  (cytosol)
   Genes: BSN5_RS13495 and (BSN5_RS13500 or BSN5_RS13490) and BSN5_RS13485
   MetaNetX MNXR83471

18. Nitrite reductase (NADP), EC 1.7.1.4
   5 H+ + 3 NADPH + Nitrite -> 2 H2O + 3 NADP+ + Ammonium  (cytosol)
   Genes: (BSN5_RS13500 or BSN5_RS13490) or BSN5_RS13485
   MetaNetX MNXR83472

19. cytochrome oxidase bd (menaquinol-8: 2 protons), EC 1.10.3.12
   2 H+ [cytosol] + Menaquinol 8 [cytosol] + 0.5 O2 [cytosol] -> H2O [cytosol] + 2 H+ [extracellular space] + Menaquinone 8 [cytosol]
   Genes: (BSN5_RS06135 or BSN5_RS10465) or (BSN5_RS06140 or BSN5_RS10460) or BSN5_RS04990
   MetaNetX MNXR68616

20. NADH dehydrogenase (menaquinone-8 & 0 protons), EC 1.6.5.3
   H+ + Menaquinone 8 + NADH -> Menaquinol 8 + NAD+  (cytosol)
   Genes: (BSN5_RS07015 or BSN5_RS03845 or BSN5_RS18470 or BSN5_RS07065) or BSN5_RS12755
   MetaNetX MNXR83428

21. Nitrate reductase (Menaquinol-8), EC 1.7.99.4
   2 H+ [cytosol] + Menaquinol 8 [cytosol] + Nitrate [cytosol] -> H2O [cytosol] + 2 H+ [extracellular space] + Menaquinone 8 [cytosol] + Nitrite [cytosol]
   Genes: (BSN5_RS13490 or BSN5_RS13500) or BSN5_RS13495 or (BSN5_RS09665 and BSN5_RS09655 and BSN5_RS09660 and BSN5_RS09650)
   MetaNetX MNXR69545

22. bio1
   0.0079397 10-Formyltetrahydrofolate + 0.0079397 2-Demethylmenaquinone 8 + 0.0079397 5-Methyltetrahydrofolate + 0.0079397 acyl carrier protein + 0.0018061 Peptidoglycan polymer (n subunits) + 0.0079397 Adenosylcobalamin + 0.0018061 Anteisoheptadecanoyllipoteichoic acid (n=24), linked, unsubstituted + 0.0018061 Anteisoheptadecanoyllipoteichoic acid (n=24), linked, N-acetyl-D-glucosamine + 0.0018061 Anteisoheptadecanoyllipoteichoic acid (n=24), linked, D-alanine substituted + 0.0018061 Anteisoheptadecanoyllipoteichoic acid (n=24), linked, glucose substituted + 0.26756 L-alanine + 0.0079397 S-Adenosyl-L-methionine + 0.1934 L-arginine + 0.14833 L-asparagine + 0.14833 L-aspartate + 41.2914 ATP + 0.0079397 calcium(2+) + 0.0079397 Chloride + 0.0085871 cardiolipin (tetraoctadecanoyl, n-C18:0) + 0.0085871 cardiolipin (14-methyl-hexadecanoyl, anteiso-C17) + 0.0085871 cardiolipin (15-methyl-hexadecanoyl, iso-C17) + 0.0079397 CoA + 0.0079397 Co2+ + 0.026124 CTP + 0.0079397 Cu2+ + 0.056954 L-cysteine + 0.015104 dATP + 0.011771 dCTP + 0.011771 dGTP + DNA replication + 0.015104 dTTP + 0.0079397 FAD + 0.0079397 Fe2+ + 0.0079397 Fe3+ + 0.261 L-glutamine + 0.261 L-glutamate + 0.40933 Glycine + 0.0018061 glycerol teichoic acid (n=45), linked, unsubstituted + 0.0018061 glycerol teichoic acid (n=45), linked, D-ala substituted + 0.0018061 glycerol teichoic acid (n=45), linked, glucose substituted + 0.0079397 Reduced glutathione + 0.042403 GTP + 41.257 H+ + 0.081948 L-histidine + 0.0018061 Isoheptadecanoyllipoteichoic acid (n=24), linked, unsubstituted + 0.0018061 Isoheptadecanoyllipoteichoic acid (n=24), linked, N-acetyl-D-glucosamine + 0.0018061 Isoheptadecanoyllipoteichoic acid (n=24), linked, D-alanine substituted + 0.0018061 Isoheptadecanoyllipoteichoic acid (n=24), linked, glucose substituted + 0.27043 L-isoleucine + 0.0079397 potassium + 0.34746 L-leucine + 0.3237 L-lysine + 0.1135 L-methionine + 0.0079397 magnesium + 0.0079397 Mn2+ + 0.0079397 Menaquinone 8 + 0.0079397 NAD+ + 0.0079397 NADP+ + 0.0085871 phosphatidylethanolamine (dioctadecanoyl, n-C18:0) + 0.0085871 Phosphatidylethanolamine (14-methyl-hexadecanoyl, anteiso-C17) + 0.0085871 Phosphatidylethanolamine (15-methyl-hexadecanoyl, iso-C17) + 0.0085871 Phosphatidylglycerol (dioctadecanoyl, n-C18:0) + 0.0085871 Phosphatidylglycerol (14-methyl-hexadecanoyl, anteiso-C17) + 0.0085871 Phosphatidylglycerol (15-methyl-hexadecanoyl, iso-C17) + 0.17619 L-phenylalanine + 0.0079397 Protoheme + 0.16103 L-proline + Protein biosynthesis + 0.0079397 Putrescine + 0.0079397 Pyridoxal 5-phosphate + 0.0079397 Ubiquinone-8 + 0.0079397 Riboflavin + RNA transcription + 0.21675 L-serine + 0.0079397 Siroheme + 0.0079397 sulfate + 0.0079397 Spermidine + 0.0018061 Stearoyllipoteichoic acid (n=24), linked, unsubstituted + 0.0018061 Stearoyllipoteichoic acid (n=24), linked, N-acetyl-D-glucosamine + 0.0018061 Stearoyllipoteichoic acid (n=24), linked, D-alanine substituted + 0.0018061 Stearoyllipoteichoic acid (n=24), linked, glucose substituted + 0.0018061 minor teichoic acid (acetylgalactosamine glucose phosphate, n=30) + 0.001806 teichuronic acid (GlcA + GalNac, 45 repeating unit) + 0.0079397 5,6,7,8-Tetrahydrofolate + 0.0079397 Thiamine diphosphate + 0.18684 L-threonine + 0.054496 L-tryptophan + 0.11104 L-tyrosine + 0.0018061 Undecaprenyl diphosphate + 0.001806 UDP-D-glucuronate + 0.028225 UTP + 0.30772 L-valine + 0.0079397 Zinc -> 0.0072242 Peptidoglycan polymer (n-1 subunits) + 41.257 ADP + 0.0079397 apoprotein + Produced biomass + 0.0079397 Cobinamide + 0.0079397 5,6-Dimethylbenzimidazole + 45.354 H2O + 41.2491 phosphate + 0.1849 Diphosphate  (cytosol)

Genes: BSN5_RS09415, BSN5_RS09435, BSN5_RS09420, BSN5_RS09425, BSN5_RS09430, BSN5_RS09460, BSN5_RS19865, BSN5_RS19880, BSN5_RS19870, BSN5_RS19875, BSN5_RS01730, BSN5_RS01725, BSN5_RS01720, BSN5_RS10460, BSN5_RS06140, BSN5_RS10465, BSN5_RS06135, BSN5_RS04990, BSN5_RS10455, BSN5_RS10450, BSN5_RS10115, BSN5_RS10130, BSN5_RS10125, BSN5_RS10120, BSN5_RS16680, BSN5_RS07015, BSN5_RS03845, BSN5_RS18470, BSN5_RS07065, BSN5_RS12755, BSN5_RS13495, BSN5_RS09650, BSN5_RS09660, BSN5_RS09655, BSN5_RS09665, BSN5_RS13490, BSN5_RS13500, BSN5_RS13485